Pathway: Pinene, camphor and geraniol degradation - Bacillus thuringiensis YBT-1518
KEGG pathway bthu00907
Organism: Bacillus thuringiensis YBT-1518 (Prokaryotes > Bacteria > Bacilli > Bacillus)
Derived from the reference map by orthology, which does not show that the pathway is active here.
Class: Metabolism > Metabolism of terpenoids and polyketides

## Reactions
3-Hydroxy-3-(4-methylpent-3-en-1-yl)glutaryl-CoA => 7-Methyl-3-oxo-6-octenoyl-CoA. 3-Hydroxy-3-(4-methylpent-3-en-1-yl)glutaryl-CoA <=> 7-Methyl-3-oxo-6-octenoyl-CoA + Acetate (R08090, EC 4.1.3.4). Catalysed by hydroxymethylglutaryl-CoA lyase: YBT1518_14020.
7-Methyl-3-oxo-6-octenoyl-CoA => 5-Methylhex-4-enoyl-CoA. 7-Methyl-3-oxo-6-octenoyl-CoA + CoA <=> 5-Methylhex-4-enoyl-CoA + Acetyl-CoA (R08091, EC 2.3.1.16). Catalysed by acetyl-CoA acyltransferase: YBT1518_27825.
5-Methyl-3-oxo-4-hexenoyl-CoA => 3-Methylcrotonyl-CoA. 5-Methyl-3-oxo-4-hexenoyl-CoA + CoA <=> 3-Methylcrotonyl-CoA + Acetyl-CoA (R08095, EC 2.3.1.16). Catalysed by acetyl-CoA acyltransferase: YBT1518_27825.
